One subsystem of AGORA2 Streptococcus agalactiae MRI Z1 205, a genome-scale metabolic model of Streptococcus agalactiae MRI Z1 205, version 2.01: 19 reactions and 29 genes.

- N,N-diacetylchitobiose + H2O <=> 2 N-acetyl-D-glucosamine in the cytosol. Hexosaminidase (EC 3.2.1.52), encoded by SAG0118_RS0100745.
- N-acetyl-D-glucosamine + ATP => N-acetyl-D-glucosamine 6-phosphate(2-) + ADP + H+ in the cytosol. N-Acetylglucosamine Kinase (EC 2.7.1.59), no gene assigned.
- N-acetyl-D-glucosamine 6-phosphate(2-) <=> N-Acetyl-D-glucosamine 1-phosphate in the cytosol. Phosphoacetylglucosamine Mutase (EC 5.4.2.3), encoded by SAG0118_RS0102350 or SAG0118_RS0101070 or WP_000077186.1_B or WP_000325979.1 or SAG0118_RS0100460 or WP_000077186.1_A.
- N-Acetyl-D-glucosamine 1-phosphate + H+ + UTP => Diphosphate + UDP-N-acetyl-alpha-D-glucosamine(2-) in the cytosol. UDP-N-Acetylglucosamine Diphosphorylase (EC 2.7.7.23), encoded by 1154842.3.1607_5_4.peg.
- UDP-N-acetyl-alpha-D-glucosamine(2-) <=> UDP-N-acetyl-D-mannosamine in the cytosol. UDP-N-acetylglucosamine 2-epimerase (EC 5.1.3.14), encoded by SAG0118_RS0109205 or WP_000717639.1.
- UDP-N-acetyl-D-mannosamine + Undecaprenyl diphospho N-acetyl-glucosamine <=> N-Acetyl-beta-D-mannosaminyl-1,4-N-acetyl-D- glucosaminyldiphosphoundecaprenol + H+ + UDP in the cytosol. beta-1,4-N-acetylmannosaminyltransferase (EC 2.4.1.187), no gene assigned.
- H2O + UDP-N-acetyl-alpha-D-glucosamine(2-) <=> N-acetyl-D-mannosamine + H+ + UDP in the cytosol. UDP-N-acetyl-D-glucosamine 2-epimerase (Hydrolysis) (EC 3.2.1.183, 5.1.3.14, 5.1.3.7), encoded by SAG0118_RS0109205 or WP_000717639.1.
- N-acetyl-D-mannosamine + H2O + Phosphoenolpyruvate => N-acetylneuraminate + phosphate in the cytosol. N-acetylneuraminate synthase (EC 2.5.1.56, 4.1.3.19), encoded by (WP_000262516.1 or SAG0118_RS0109200) or WP_000578149.1.
- N-acetylneuraminate => N-acetyl-D-mannosamine + Pyruvate in the cytosol. N-Acetylneuraminate lyase (EC 4.1.3.3), encoded by (SAG0118_RS0104825 or WP_000654092.1) or (WP_000654092.1 or SAG0118_RS0104825).
- N-acetyl-D-mannosamine + ATP => N-acetyl-D-mannosamine 6-phosphate(2-) + ADP + H+ in the cytosol. N-Acetyl-D-Mannosamine Kinase (EC 2.7.1.60), encoded by SAG0118_RS0104820.
- N-acetyl-D-mannosamine 6-phosphate(2-) + H2O + Phosphoenolpyruvate => N-Acetylneuraminate 9-phosphate + phosphate in the cytosol. N-Acetylneuraminate 9-Phosphate Pyruvate-Lyase (Pyruvate-Phosphorylating) (EC 2.5.1.57), encoded by WP_000578149.1.
- N-acetyl-D-mannosamine 6-phosphate(2-) <=> N-acetyl-D-glucosamine 6-phosphate(2-) in the cytosol. N-acetylmannosamine 6-phosphate epimerase (EC 5.1.3.9), encoded by SAG0118_RS0104855 or WP_001120330.1.
- N-acetyl-D-glucosamine 6-phosphate(2-) + H2O => Acetate + D-Glucosamine 6-phosphate in the cytosol. N-Acetylglucosamine-6-Phosphate Deacetylase (EC 3.5.1.25), encoded by SAG0118_RS0110410 or nagA.
- D-Glucosamine 6-phosphate + H2O => D-Fructose 6-phosphate + Ammonium in the cytosol. Glucosamine-6-Phosphate Deaminase (EC 3.5.99.6), encoded by SAG0118_RS0105650 or WP_001263956.1.
- D-Fructose 6-phosphate + L-glutamine => D-Glucosamine 6-phosphate + L-glutamate in the cytosol. Glutamine-Fructose-6-Phosphate Transaminase (EC 2.6.1.16), encoded by 1154842.3.972.peg.
- N-acetylneuraminate + CTP => CMP-N-acetyl-beta-neuraminate(2-) + Diphosphate in the cytosol. CMP Sialic Acid Synthase (EC 2.7.7.43), encoded by SAG0118_RS0109215.
- UDP-N-acetyl-alpha-D-glucosamine(2-) <=> UDP-N-acetyl-D-galactosamine(2-) in the cytosol. UDP-N-Acetylglucosamine 4-Epimerase (EC 5.1.3.7), encoded by SAG0118_RS0106780.
- Phosphoenolpyruvate + UDP-N-acetyl-alpha-D-glucosamine(2-) <=> phosphate + UDP-N-acetyl-3-O-(1-carboxyvinyl)-D-glucosamine in the cytosol. UDP-N-acetylglucosamine 1-carboxyvinyltransferase (EC 2.5.1.7), encoded by SAG0118_RS0105320 or murA or WP_001226242.1 or SAG0118_RS0105435.
- UDP-glucosamine <=> UDP-galactosamine in the cytosol. UDPglucosamine 4-epimerase, encoded by SAG0118_RS0106780.

Genes: SAG0118_RS0102350, SAG0118_RS0101070, WP_000077186.1_B, WP_000325979.1, SAG0118_RS0100460, WP_000077186.1_A, WP_000578149.1, WP_000262516.1, SAG0118_RS0109200, SAG0118_RS0104825, WP_000654092.1, SAG0118_RS0110410, nagA, SAG0118_RS0100745, SAG0118_RS0104855, WP_001120330.1, SAG0118_RS0104820, SAG0118_RS0109215, SAG0118_RS0106780, SAG0118_RS0105650, WP_001263956.1, 1154842.3.972.peg, SAG0118_RS0109205, WP_000717639.1, SAG0118_RS0105320, murA, WP_001226242.1, SAG0118_RS0105435, 1154842.3.1607_5_4.peg

Subsystem: Aminosugar metabolism